One subsystem of Mus musculus (SchroederLabWSU/ecMMU1868-TPS), a genome-scale metabolic model of Mus musculus: 170 reactions and 105 genes.

1. Acetylcholinesterase, EC 3.1.1.7, 3.1.1.8
   Acetylcholine + H2O → Acetate + Choline + H+  (extracellular)
   Genes: Ache

2. 1-Acylglycerol-3-Phosphate O-Acyltransferase 1 (C18:2)
   Lysophosphatidic Acid + Linoleic Coenzyme A → CoA + Phosphatidate  (cytoplasm)

3. Phosphatidate cytidylyltransferase
   Cytidine-5'-Triphosphate + H+ + Phosphatidate → Cytidine-5'-Diphosphate-Diacylglycerol + Diphosphate  (cytoplasm)
   Genes: Cds1

4. Phosphatidylinositol synthase (Homo sapiens)
   Cytidine-5'-Diphosphate-Diacylglycerol + Myo-Inositol → Cytidine 5'-Monophosphate + H+ + 1-Phosphatidyl-1D-Myo-Inositol  (cytoplasm)
   Genes: Cdipt

5. Phosphatidylinositol synthase (Homo sapiens) (reversible)
   Cytidine 5'-Monophosphate + H+ + 1-Phosphatidyl-1D-Myo-Inositol → Cytidine-5'-Diphosphate-Diacylglycerol + Myo-Inositol  (cytoplasm)
   Genes: Cdipt

6. Cardiolipin synthase (homo sapiens)
   Cytidine-5'-Diphosphate-Diacylglycerol + Phosphatidylglycerol → Cardiolipin + Cytidine 5'-Monophosphate + H+  (cytoplasm)
   Genes: Crls1

7. Phosphatidyl-CMP: glycerophosphate phosphatidyltransferase
   Cytidine-5'-Diphosphate-Diacylglycerol + Glycerol 3-Phosphate → Cytidine 5'-Monophosphate + H+ + Phosphatidyl Glycerol Phosphate  (cytoplasm)
   Genes: Pgs1

8. Phosphatidylglycerol phosphate phosphatase (homo sapiens)
   H2O + Phosphatidyl Glycerol Phosphate → Phosphatidylglycerol + Orthophosphate  (cytoplasm)
   Genes: Ptpmt1

9. Phosphatidylinositol 4-kinase
   ATP + 1-Phosphatidyl-1D-Myo-Inositol → ADP + H+ + 1-Phosphatidyl-1D-Myo-Inositol 4-Phosphate  (cytoplasm)
   Genes: Pi4kb

10. Phosphatidylinositol 4-phosphate 5-kinase
   ATP + 1-Phosphatidyl-1D-Myo-Inositol 4-Phosphate → ADP + H+ + Phosphatidylinositol 4,5-Bisphosphate  (cytoplasm)
   Genes: Pikfyve

11. Phosphatidylinositol 4-phosphate 5-kinase
   ATP + 1-Phosphatidyl-1D-Myo-Inositol 4-Phosphate → ADP + H+ + Phosphatidylinositol 4,5-Bisphosphate  (cytoplasm)
   Genes: Pip4k2b

12. Phosphatidylinositol 4-phosphate 5-kinase
   ATP + 1-Phosphatidyl-1D-Myo-Inositol 4-Phosphate → ADP + H+ + Phosphatidylinositol 4,5-Bisphosphate  (cytoplasm)
   Genes: Pip4k2c

13. Phosphatidylinositol 4-phosphate 5-kinase
   ATP + 1-Phosphatidyl-1D-Myo-Inositol 4-Phosphate → ADP + H+ + Phosphatidylinositol 4,5-Bisphosphate  (cytoplasm)
   Genes: Pip5k1a

14. Phosphatidylinositol 4-phosphate 5-kinase
   ATP + 1-Phosphatidyl-1D-Myo-Inositol 4-Phosphate → ADP + H+ + Phosphatidylinositol 4,5-Bisphosphate  (cytoplasm)
   Genes: Pip5k1c

15. Phosphatidylinositol 4-phosphate 5-kinase
   ATP + 1-Phosphatidyl-1D-Myo-Inositol 4-Phosphate → ADP + H+ + Phosphatidylinositol 4,5-Bisphosphate  (cytoplasm)
   Genes: Pip5k1b

16. Phosphatidylinositol 4-phosphate 5-kinase
   ATP + 1-Phosphatidyl-1D-Myo-Inositol 4-Phosphate → ADP + H+ + Phosphatidylinositol 4,5-Bisphosphate  (cytoplasm)
   Genes: Pip4k2a

17. Phosphatidylinositol 4-kinase
   ATP + 1-Phosphatidyl-1D-Myo-Inositol → ADP + H+ + 1-Phosphatidyl-1D-Myo-Inositol 4-Phosphate  (cytoplasm)
   Genes: Pi4k2a

18. Phosphatidylinositol 4-kinase
   ATP + 1-Phosphatidyl-1D-Myo-Inositol → ADP + H+ + 1-Phosphatidyl-1D-Myo-Inositol 4-Phosphate  (cytoplasm)
   Genes: Pi4ka

19. Phosphatidate cytidylyltransferase
   Cytidine-5'-Triphosphate + H+ + Phosphatidate → Cytidine-5'-Diphosphate-Diacylglycerol + Diphosphate  (cytoplasm)
   Genes: Cds2

20. Phosphatidate cytidylyltransferase
   Cytidine-5'-Triphosphate + H+ + Phosphatidate → Cytidine-5'-Diphosphate-Diacylglycerol + Diphosphate  (mitochondrion)
   Genes: Cds1

21. CDP-Diacylglycerol-Glycerol-3-Phosphate 3-Phosphatidyltransferase
   Cytidine-5'-Diphosphate-Diacylglycerol + Glycerol 3-Phosphate → Cytidine 5'-Monophosphate + H+ + Phosphatidyl Glycerol Phosphate  (mitochondrion)
   Genes: Pgs1

22. Transport of Phosphatidyl Glycerol Phosphate, Mitochondrial
   H2O + Phosphatidyl Glycerol Phosphate → Phosphatidylglycerol + Orthophosphate  (mitochondrion)

23. CDP-Diacylglycerol:Phosphatidylglycerol 3-Phosphatidyltransferase
   Cytidine-5'-Diphosphate-Diacylglycerol + Phosphatidylglycerol → Cardiolipin + Cytidine 5'-Monophosphate + H+  (mitochondrion)
   Genes: Crls1

24. Phosphatidate cytidylyltransferase
   Cytidine-5'-Triphosphate + H+ + Phosphatidate → Cytidine-5'-Diphosphate-Diacylglycerol + Diphosphate  (mitochondrion)
   Genes: Cds2

25. Diacylglycerol phosphate kinase (homo sapiens)
   ATP + Diglyceride → ADP + H+ + Phosphatidate  (cytoplasm)
   Genes: Dgki

26. Diacylglycerol phosphate kinase (homo sapiens)
   ATP + Diglyceride → ADP + H+ + Phosphatidate  (cytoplasm)
   Genes: Dgkb

27. Diacylglycerol phosphate kinase (homo sapiens)
   ATP + Diglyceride → ADP + H+ + Phosphatidate  (cytoplasm)
   Genes: Dgkz

28. Diacylglycerol phosphate kinase (homo sapiens)
   ATP + Diglyceride → ADP + H+ + Phosphatidate  (cytoplasm)
   Genes: Dgkh

29. Diacylglycerol phosphate kinase (homo sapiens)
   ATP + Diglyceride → ADP + H+ + Phosphatidate  (cytoplasm)
   Genes: Dgkg

30. Diacylglycerol phosphate kinase (homo sapiens)
   ATP + Diglyceride → ADP + H+ + Phosphatidate  (cytoplasm)
   Genes: Dgkd

31. Diacylglycerol phosphate kinase (homo sapiens)
   ATP + Diglyceride → ADP + H+ + Phosphatidate  (cytoplasm)
   Genes: Dgka

32. Diacylglycerol phosphate kinase (homo sapiens)
   ATP + Diglyceride → ADP + H+ + Phosphatidate  (cytoplasm)
   Genes: Dgke

33. Diacylglycerol phosphate kinase (homo sapiens)
   ATP + Diglyceride → ADP + H+ + Phosphatidate  (cytoplasm)
   Genes: Dgkq

34. Diacylglycerol phosphate kinase (homo sapiens)
   ATP + Diglyceride → ADP + H+ + Phosphatidate  (nucleus)
   Genes: Dgkz

35. Diacylglycerol phosphate kinase (homo sapiens)
   ATP + Diglyceride → ADP + H+ + Phosphatidate  (nucleus)
   Genes: Dgki

36. Glycerol kinase, EC 2.7.1.30
   ATP + Glycerol → ADP + Glycerol 3-Phosphate + H+  (mitochondrion)
   Genes: Gk

37. Glycerol 3 phosphate dehydrogenase  NAD   mitochondrial, EC 1.1.1.8, 1.1.1.94
   Glycerol 3-Phosphate + NAD+ → Dihydroxyacetone Phosphate + H+ + NADH  (mitochondrion)

38. Glycerol kinase, EC 2.7.1.30
   ATP + Glycerol → ADP + Glycerol 3-Phosphate + H+  (mitochondrion)
   Genes: Gk2

39. Glycerophosphodiester phosphodiesterase (Glycerophosphocholine), EC 3.1.4.2, 3.1.4.46
   Glycerophosphocholine + H2O → Choline + Glycerol 3-Phosphate + H+  (cytoplasm)

40. Choline O-acetyltransferase, EC 2.3.1.6
   Acetyl Coenzyme A + Choline → Acetylcholine + CoA  (cytoplasm)
   Genes: Chat

41. Choline O-acetyltransferase (reversible), EC 2.3.1.6
   Acetylcholine + CoA → Acetyl Coenzyme A + Choline  (cytoplasm)
   Genes: Chat

42. Alkyl glycerol phosphocholine acetyl transferase
   Acetyl Coenzyme A + 1-Alkyl 2-Lysoglycerol 3-Phosphocholine → CoA + 1-Alkyl 2-Acteylglycerol 3-Phosphocholine  (cytoplasm)

43. Platelet-activating factor acetylhydrolase
   H2O + 1-Alkyl 2-Acteylglycerol 3-Phosphocholine → Acetate + 1-Alkyl 2-Lysoglycerol 3-Phosphocholine + H+  (cytoplasm)
   Genes: Pafah2

44. Platelet-activating factor acetylhydrolase
   H2O + 1-Alkyl 2-Acteylglycerol 3-Phosphocholine → Acetate + 1-Alkyl 2-Lysoglycerol 3-Phosphocholine + H+  (cytoplasm)
   Genes: Pafah1b2 and Pafah1b3

45. Platelet-activating factor acetylhydrolase
   H2O + 1-Alkyl 2-Acteylglycerol 3-Phosphocholine → Acetate + 1-Alkyl 2-Lysoglycerol 3-Phosphocholine + H+  (cytoplasm)
   Genes: Pafah1b2 and Pafah1b3 and Pafah1b1

46. Choline kinase, EC 2.7.1.32
   ATP + Choline → ADP + Choline Phosphate + H+  (cytoplasm)
   Genes: Chkb

47. Choline phosphate phosphatase, EC 3.1.3.75
   Choline Phosphate + H2O → Choline + Orthophosphate  (cytoplasm)
   Genes: Phospho1

48. Choline kinase, EC 2.7.1.32
   ATP + Choline → ADP + Choline Phosphate + H+  (cytoplasm)
   Genes: Chka

49. Choline phosphate cytididyltransferase, EC 2.7.7.15
   Choline Phosphate + Cytidine-5'-Triphosphate + H+ → Cytidine-5'-Diphosphatecholine + Diphosphate  (cytoplasm)
   Genes: Pcyt1a

50. Choline phosphate cytididyltransferase, EC 2.7.7.15
   Choline Phosphate + Cytidine-5'-Triphosphate + H+ → Cytidine-5'-Diphosphatecholine + Diphosphate  (cytoplasm)
   Genes: Pcyt1b

51. Phosphatidylserine synthase homo sapiens (reversible)
   Choline + Phosphatidylserine → 0.0001 Phosphatidylcholine + L-Serine  (cytoplasm)
   Genes: Ptdss1

52. Phosphatidylcholine:Sterol O-Acyltransferase
   Cholesterol + 0.0001 Phosphatidylcholine → 0.0001 Pooled cholesterol ester + 0.0001 Lysophosphatidylcholine pool, average acyl composition  (cytoplasm)
   Genes: Lcat

53. Formation of 2-Oleoylglycerophosphocholine by Phospholipase A2
   H2O + 0.0001 Phosphatidylcholine → 0.0001 Total fatty acid + H+ + 0.0001 Lysophosphatidylcholine pool, average acyl composition  (cytoplasm)
   Genes: Pla2g6

54. Formation of 2-Oleoylglycerophosphocholine by Phospholipase A2
   H2O + 0.0001 Phosphatidylcholine → 0.0001 Total fatty acid + H+ + 0.0001 Lysophosphatidylcholine pool, average acyl composition  (cytoplasm)
   Genes: Pla2g2a

55. Formation of 2-Oleoylglycerophosphocholine by Phospholipase A2
   H2O + 0.0001 Phosphatidylcholine → 0.0001 Total fatty acid + H+ + 0.0001 Lysophosphatidylcholine pool, average acyl composition  (cytoplasm)
   Genes: Pla2g3

56. Formation of 2-Oleoylglycerophosphocholine by Phospholipase A2
   H2O + 0.0001 Phosphatidylcholine → 0.0001 Total fatty acid + H+ + 0.0001 Lysophosphatidylcholine pool, average acyl composition  (cytoplasm)
   Genes: Pla2g4a

57. Formation of 2-Oleoylglycerophosphocholine by Phospholipase A2
   H2O + 0.0001 Phosphatidylcholine → 0.0001 Total fatty acid + H+ + 0.0001 Lysophosphatidylcholine pool, average acyl composition  (cytoplasm)
   Genes: Pla2g12a

58. Formation of 2-Oleoylglycerophosphocholine by Phospholipase A2
   H2O + 0.0001 Phosphatidylcholine → 0.0001 Total fatty acid + H+ + 0.0001 Lysophosphatidylcholine pool, average acyl composition  (cytoplasm)
   Genes: Pla2g5

59. Formation of 2-Oleoylglycerophosphocholine by Phospholipase A2
   H2O + 0.0001 Phosphatidylcholine → 0.0001 Total fatty acid + H+ + 0.0001 Lysophosphatidylcholine pool, average acyl composition  (cytoplasm)
   Genes: Pla2g2f

60. Formation of 2-Oleoylglycerophosphocholine by Phospholipase A2
   H2O + 0.0001 Phosphatidylcholine → 0.0001 Total fatty acid + H+ + 0.0001 Lysophosphatidylcholine pool, average acyl composition  (cytoplasm)
   Genes: Pla2g4b

61. Formation of 2-Oleoylglycerophosphocholine by Phospholipase A2
   H2O + 0.0001 Phosphatidylcholine → 0.0001 Total fatty acid + H+ + 0.0001 Lysophosphatidylcholine pool, average acyl composition  (cytoplasm)
   Genes: Pla2g4e

62. Phosphatidylserine synthase homo sapiens
   0.0001 Phosphatidylcholine + L-Serine → Choline + Phosphatidylserine  (cytoplasm)
   Genes: Ptdss1

63. Psdm Hsc
   H+ + Phosphatidylserine → CO2 + Phosphatidylethanolamine  (cytoplasm)

64. Phosphatidylserine synthase homo sapiens
   Phosphatidylethanolamine + L-Serine → Ethanolamine + Phosphatidylserine  (cytoplasm)
   Genes: Ptdss2

65. Ethanolamine ammonia-lyase, EC 4.3.1.7
   Ethanolamine → Acetaldehyde + Ammonium  (cytoplasm)

66. Ethanolamine kinase, EC 2.7.1.82
   ATP + Ethanolamine → ADP + Ethanolamine Phosphate + H+  (cytoplasm)
   Genes: Chka

67. Ethanolamine phosphate phosphatase, EC 3.1.3.75
   Ethanolamine Phosphate + H2O → Ethanolamine + Orthophosphate  (cytoplasm)
   Genes: Phospho1

68. Ethanolamine kinase, EC 2.7.1.82
   ATP + Ethanolamine → ADP + Ethanolamine Phosphate + H+  (cytoplasm)
   Genes: Etnk1

69. Phosphoethanolamine cytidyltransferase, EC 2.7.7.14
   Cytidine-5'-Triphosphate + Ethanolamine Phosphate + H+ → Cytidine-5'-Diphosphate-Ethanolamine + Diphosphate  (cytoplasm)
   Genes: Pcyt2

70. Ethanolamine phosphotransferase, EC 2.7.8.1
   Cytidine-5'-Diphosphate-Ethanolamine + Diglyceride → Cytidine 5'-Monophosphate + H+ + Phosphatidylethanolamine  (cytoplasm)
   Genes: Cept1

71. Ethanolamine-phosphate phospho-lyase (deaminating) EC:4.2.3.2
   Ethanolamine Phosphate + H2O → Acetaldehyde + Ammonium + Orthophosphate  (cytoplasm)
   Genes: Etnppl

72. S-Adenosyl-L-methionine:ethanolamine-phosphate N-methyltransferase Glycerophospholipid metabolism EC:2.1.1.103
   S-Adenosyl-L-Methionine + Ethanolamine Phosphate → N-Methylethanolaminium Phosphate + S-Adenosyl-L-Homocysteine + H+  (cytoplasm)

73. S-Adenosyl-L-methionine:ethanolamine-phosphate N-methyltransferase Glycerophospholipid metabolism EC:2.1.1.103 (reversible)
   N-Methylethanolaminium Phosphate + S-Adenosyl-L-Homocysteine + H+ → S-Adenosyl-L-Methionine + Ethanolamine Phosphate  (cytoplasm)

74. S-Adenosyl-L-Methionine:Phosphatidylethanolamine N-Methyltransferase
   S-Adenosyl-L-Methionine + Phosphatidylethanolamine → Pe-Nme-Ld-Pool + S-Adenosyl-L-Homocysteine + 2 H+  (cytoplasm)
   Genes: Pemt

75. S-Adenosyl-L-Methionine:Phosphatidyl-N-Methylethanolamine N-Methyltransferase
   Pe-Nme-Ld-Pool + S-Adenosyl-L-Methionine → Phosphatidyl-N-Dimethylethanolamine + S-Adenosyl-L-Homocysteine + H+  (cytoplasm)
   Genes: Pemt

76. Ethanolamine kinase, EC 2.7.1.82
   ATP + Ethanolamine → ADP + Ethanolamine Phosphate + H+  (cytoplasm)
   Genes: Etnk2

77. Ethanolamine kinase, EC 2.7.1.82
   ATP + Ethanolamine → ADP + Ethanolamine Phosphate + H+  (cytoplasm)
   Genes: Chkb

78. Phosphatidylserine synthase homo sapiens (reversible)
   Ethanolamine + Phosphatidylserine → Phosphatidylethanolamine + L-Serine  (cytoplasm)
   Genes: Ptdss2

79. Phospholipase D
   H2O + Phosphatidylserine → H+ + Phosphatidate + L-Serine  (cytoplasm)
   Genes: Pld2

80. Acetylcholinesterase
   Acetylcholine + H2O → Acetate + Choline + H+  (cytoplasm)
   Genes: Ache

81. Acetylcholinesterase
   Acetylcholine + H2O → Acetate + Choline + H+  (cytoplasm)
   Genes: Bche

82. Glycerol-3-phosphate dehydrogenase (FAD), EC 1.1.5.3, 1.1.99.5
   FAD + Glycerol 3-Phosphate → Dihydroxyacetone Phosphate + FADH2  (cytoplasm)
   Genes: Gpd2

83. Glycerol 3 phosphate dehydrogenase  NAD, EC 1.1.1.8, 1.1.1.94
   Dihydroxyacetone Phosphate + H+ + NADH → Glycerol 3-Phosphate + NAD+  (cytoplasm)
   Genes: Gpd1

84. Glycerol 3 phosphate dehydrogenase  NAD (reversible), EC 1.1.1.8, 1.1.1.94
   Glycerol 3-Phosphate + NAD+ → Dihydroxyacetone Phosphate + H+ + NADH  (cytoplasm)
   Genes: Gpd1

85. Glycerol-3-phosphate dehydrogenase (NADP), EC 1.1.1.94
   Dihydroxyacetone Phosphate + H+ + NADPH → Glycerol 3-Phosphate + NADP+  (cytoplasm)
   Genes: Gpd1

86. Glycerophosphocholine Phosphodiesterase
   Glycerophosphocholine + H2O → Choline + Glycerol 2-Phosphate + H+  (cytoplasm)
   Genes: Gpcpd1

87. Lipoprotein Lipase
   Tags-Chylomicron-Pool + H2O → 1,2-Diacylglycerol-Chylomicron-Pool + Fatty-Acid-Chylomicron-Pool  (extracellular)
   Genes: Lpl

88. Triacylglycerol Lipase
   1,2-Diacylglycerol-Chylomicron-Pool + H2O → Monoacylglycerol-Chylomicron-Pool + Fatty-Acid-Chylomicron-Pool  (extracellular)
   Genes: Lipe

89. Triacylglycerol Lipase
   1,2-Diacylglycerol-Chylomicron-Pool + H2O → Monoacylglycerol-Chylomicron-Pool + Fatty-Acid-Chylomicron-Pool  (extracellular)
   Genes: Pnlip

90. Triacylglycerol Lipase
   1,2-Diacylglycerol-Chylomicron-Pool + H2O → Monoacylglycerol-Chylomicron-Pool + Fatty-Acid-Chylomicron-Pool  (extracellular)
   Genes: Pnpla2

91. Triacylglycerol Lipase
   1,2-Diacylglycerol-Chylomicron-Pool + H2O → Monoacylglycerol-Chylomicron-Pool + Fatty-Acid-Chylomicron-Pool  (extracellular)
   Genes: Lipf

92. Triacylglycerol Lipase
   1,2-Diacylglycerol-Chylomicron-Pool + H2O → Monoacylglycerol-Chylomicron-Pool + Fatty-Acid-Chylomicron-Pool  (extracellular)
   Genes: Pnliprp1

93. Triacylglycerol Lipase
   1,2-Diacylglycerol-Chylomicron-Pool + H2O → Monoacylglycerol-Chylomicron-Pool + Fatty-Acid-Chylomicron-Pool  (extracellular)
   Genes: Pnpla3

94. Triacylglycerol Lipase
   1,2-Diacylglycerol-Chylomicron-Pool + H2O → Monoacylglycerol-Chylomicron-Pool + Fatty-Acid-Chylomicron-Pool  (extracellular)
   Genes: Lipg

95. Triacylglycerol Lipase
   1,2-Diacylglycerol-Chylomicron-Pool + H2O → Monoacylglycerol-Chylomicron-Pool + Fatty-Acid-Chylomicron-Pool  (extracellular)
   Genes: Aadac

96. Triacylglycerol Lipase
   1,2-Diacylglycerol-Chylomicron-Pool + H2O → Monoacylglycerol-Chylomicron-Pool + Fatty-Acid-Chylomicron-Pool  (extracellular)
   Genes: Dagla

97. Triacylglycerol Lipase
   1,2-Diacylglycerol-Chylomicron-Pool + H2O → Monoacylglycerol-Chylomicron-Pool + Fatty-Acid-Chylomicron-Pool  (extracellular)
   Genes: Daglb

98. Triacylglycerol Lipase
   1,2-Diacylglycerol-Chylomicron-Pool + H2O → Monoacylglycerol-Chylomicron-Pool + Fatty-Acid-Chylomicron-Pool  (extracellular)
   Genes: Pnliprp2

99. Triacylglycerol Lipase
   1,2-Diacylglycerol-Chylomicron-Pool + H2O → Monoacylglycerol-Chylomicron-Pool + Fatty-Acid-Chylomicron-Pool  (extracellular)
   Genes: Lipc

100. Triacylglycerol Lipase
   1,2-Diacylglycerol-Chylomicron-Pool + H2O → Monoacylglycerol-Chylomicron-Pool + Fatty-Acid-Chylomicron-Pool  (extracellular)
   Genes: Cel

101. Phosphatidate Phosphatase
   Phosphatidate-Ld-Pc-Pool + H2O → 1,2-Diacylglycerol-Ld-Pc-Pool + Orthophosphate  (cytoplasm)
   Genes: Plpp1

102. Phosphatidate Phosphatase
   Phosphatidate-Ld-Pc-Pool + H2O → 1,2-Diacylglycerol-Ld-Pc-Pool + Orthophosphate  (cytoplasm)
   Genes: Plpp3

103. Phosphatidate Phosphatase
   Phosphatidate-Ld-Pc-Pool + H2O → 1,2-Diacylglycerol-Ld-Pc-Pool + Orthophosphate  (cytoplasm)
   Genes: Plpp4

104. Phosphatidate Phosphatase
   Phosphatidate-Ld-Pc-Pool + H2O → 1,2-Diacylglycerol-Ld-Pc-Pool + Orthophosphate  (cytoplasm)
   Genes: Lpin2

105. Phosphatidate Phosphatase
   Phosphatidate-Ld-Pc-Pool + H2O → 1,2-Diacylglycerol-Ld-Pc-Pool + Orthophosphate  (cytoplasm)
   Genes: Plppr2

106. Phosphatidate Phosphatase
   Phosphatidate-Ld-Pc-Pool + H2O → 1,2-Diacylglycerol-Ld-Pc-Pool + Orthophosphate  (cytoplasm)
   Genes: Plppr4

107. Phosphatidate Phosphatase
   Phosphatidate-Ld-Pc-Pool + H2O → 1,2-Diacylglycerol-Ld-Pc-Pool + Orthophosphate  (cytoplasm)
   Genes: Plppr3

108. Phosphatidate Phosphatase
   Phosphatidate-Ld-Pc-Pool + H2O → 1,2-Diacylglycerol-Ld-Pc-Pool + Orthophosphate  (cytoplasm)
   Genes: Lpin3

109. Phosphatidate Phosphatase
   Phosphatidate-Ld-Pc-Pool + H2O → 1,2-Diacylglycerol-Ld-Pc-Pool + Orthophosphate  (cytoplasm)
   Genes: Lpin1

110. Phosphatidate Phosphatase
   Phosphatidate-Ld-Pc-Pool + H2O → 1,2-Diacylglycerol-Ld-Pc-Pool + Orthophosphate  (cytoplasm)
   Genes: Plpp2

111. Phosphatidate Phosphatase
   Phosphatidate-Ld-Pc-Pool + H2O → 1,2-Diacylglycerol-Ld-Pc-Pool + Orthophosphate  (cytoplasm)
   Genes: Plpp5

112. Phospholipase D
   H2O + Phosphatidylethanolamine → Phosphatidate-Ld-Pe-Pool + Ethanolamine + H+  (cytoplasm)
   Genes: Pld1

113. Phosphatidate Phosphatase
   Phosphatidate-Ld-Pe-Pool + H2O → 1,2-Diacylglycerol-Ld-Pe-Pool + Orthophosphate  (cytoplasm)
   Genes: Plpp1

114. Phosphatidate Phosphatase
   Phosphatidate-Ld-Pe-Pool + H2O → 1,2-Diacylglycerol-Ld-Pe-Pool + Orthophosphate  (cytoplasm)
   Genes: Plpp3

115. Phosphatidate Phosphatase
   Phosphatidate-Ld-Pe-Pool + H2O → 1,2-Diacylglycerol-Ld-Pe-Pool + Orthophosphate  (cytoplasm)
   Genes: Plpp4

116. Phosphatidate Phosphatase
   Phosphatidate-Ld-Pe-Pool + H2O → 1,2-Diacylglycerol-Ld-Pe-Pool + Orthophosphate  (cytoplasm)
   Genes: Lpin2

117. Phosphatidate Phosphatase
   Phosphatidate-Ld-Pe-Pool + H2O → 1,2-Diacylglycerol-Ld-Pe-Pool + Orthophosphate  (cytoplasm)
   Genes: Plppr2

118. Phosphatidate Phosphatase
   Phosphatidate-Ld-Pe-Pool + H2O → 1,2-Diacylglycerol-Ld-Pe-Pool + Orthophosphate  (cytoplasm)
   Genes: Plppr4

119. Phosphatidate Phosphatase
   Phosphatidate-Ld-Pe-Pool + H2O → 1,2-Diacylglycerol-Ld-Pe-Pool + Orthophosphate  (cytoplasm)
   Genes: Plppr3

120. Phosphatidate Phosphatase
   Phosphatidate-Ld-Pe-Pool + H2O → 1,2-Diacylglycerol-Ld-Pe-Pool + Orthophosphate  (cytoplasm)
   Genes: Lpin3

121. Phosphatidate Phosphatase
   Phosphatidate-Ld-Pe-Pool + H2O → 1,2-Diacylglycerol-Ld-Pe-Pool + Orthophosphate  (cytoplasm)
   Genes: Lpin1

122. Phosphatidate Phosphatase
   Phosphatidate-Ld-Pe-Pool + H2O → 1,2-Diacylglycerol-Ld-Pe-Pool + Orthophosphate  (cytoplasm)
   Genes: Plpp2

123. Phosphatidate Phosphatase
   Phosphatidate-Ld-Pe-Pool + H2O → 1,2-Diacylglycerol-Ld-Pe-Pool + Orthophosphate  (cytoplasm)
   Genes: Plpp5

124. Phospholipase D
   H2O + Phosphatidylethanolamine → Phosphatidate-Ld-Pe-Pool + Ethanolamine + H+  (cytoplasm)
   Genes: Pld3

125. Phospholipase D
   H2O + Phosphatidylethanolamine → Phosphatidate-Ld-Pe-Pool + Ethanolamine + H+  (cytoplasm)
   Genes: Pld2

126. Phospholipase D
   H2O + Phosphatidylethanolamine → Phosphatidate-Ld-Pe-Pool + Ethanolamine + H+  (cytoplasm)
   Genes: Pld4

127. ATP:Glycerone Phosphotransferase
   ATP + Glycerone → ADP + Dihydroxyacetone Phosphate + H+  (extracellular)
   Genes: Tkfc

128. Sn-Glycero-3-Phosphocholine Cholinephosphohydrolase
   Glycerophosphocholine + H2O → Choline Phosphate + Glycerol + H+  (cytoplasm)
   Genes: Enpp6

129. Alcohol dehydrogenase  glycerol  NADP, EC 1.1.1.2, 1.1.1.21, 1.1.1.372, 1.1.1.72
   Glycerol + NADP+ → D-Glyceraldehyde + H+ + NADPH  (cytoplasm)
   Genes: Akr1b1

130. Alcohol dehydrogenase  glycerol  NADP, EC 1.1.1.2, 1.1.1.21, 1.1.1.372, 1.1.1.72
   Glycerol + NADP+ → D-Glyceraldehyde + H+ + NADPH  (cytoplasm)
   Genes: Akr1a1

131. Glycerol kinase, EC 2.7.1.30
   ATP + Glycerol → ADP + Glycerol 3-Phosphate + H+  (cytoplasm)
   Genes: Gk

132. Glycerol kinase, EC 2.7.1.30
   ATP + Glycerol → ADP + Glycerol 3-Phosphate + H+  (cytoplasm)
   Genes: Gk2

133. Platelet-activating factor acetylhydrolase
   H2O + 1-Alkyl 2-Acteylglycerol 3-Phosphocholine → Acetate + 1-Alkyl 2-Lysoglycerol 3-Phosphocholine + H+  (extracellular)
   Genes: Pla2g7

134. Phosphatidylserine decarboxylase
   H+ + Phosphatidylserine → CO2 + Phosphatidylethanolamine  (mitochondrion)
   Genes: Pisd

135. Choline O-acetyltransferase, EC 2.3.1.6
   Acetyl Coenzyme A + Choline → Acetylcholine + CoA  (nucleus)
   Genes: Chat

136. Choline O-acetyltransferase (reversible), EC 2.3.1.6
   Acetylcholine + CoA → Acetyl Coenzyme A + Choline  (nucleus)
   Genes: Chat

137. 1-Acylglycerol-3-Phosphate O-Acyltransferase
   1-Acylglycerol-3P-Ld-Sm-Pool + Acyl Coenzyme A-Ld-Sm-Pool → Phosphatidate-Ld-Sm-Pool + CoA  (cytoplasm)
   Genes: Abhd5

138. Phosphatidate Phosphatase
   Phosphatidate-Ld-Sm-Pool + H2O → 1,2-Diacylglycerol-Ld-Sm-Pool + Orthophosphate  (cytoplasm)
   Genes: Plpp1

139. Triacylglycerol Lipase
   1,2-Diacylglycerol-Ld-Sm-Pool + H2O → Fatty-Acid-Ld-Sm-Pool + 1-Acylglycerol-Ld-Sm-Pool  (cytoplasm)
   Genes: Lipe

140. Acylglycerol Kinase
   1-Acylglycerol-Ld-Sm-Pool + ATP → 1-Acylglycerol-3P-Ld-Sm-Pool + ADP + H+  (cytoplasm)
   Genes: Agk

141. 1-Acylglycerol-3-Phosphate O-Acyltransferase
   1-Acylglycerol-3P-Ld-Sm-Pool + Acyl Coenzyme A-Ld-Sm-Pool → Phosphatidate-Ld-Sm-Pool + CoA  (cytoplasm)
   Genes: Agpat4

142. Phosphatidate Phosphatase
   Phosphatidate-Ld-Sm-Pool + H2O → 1,2-Diacylglycerol-Ld-Sm-Pool + Orthophosphate  (cytoplasm)
   Genes: Plpp3

143. Triacylglycerol Lipase
   1,2-Diacylglycerol-Ld-Sm-Pool + H2O → Fatty-Acid-Ld-Sm-Pool + 1-Acylglycerol-Ld-Sm-Pool  (cytoplasm)
   Genes: Pnlip

144. Triacylglycerol Lipase
   1,2-Diacylglycerol-Ld-Sm-Pool + H2O → Fatty-Acid-Ld-Sm-Pool + 1-Acylglycerol-Ld-Sm-Pool  (cytoplasm)
   Genes: Pnpla2

145. Triacylglycerol Lipase
   1,2-Diacylglycerol-Ld-Sm-Pool + H2O → Fatty-Acid-Ld-Sm-Pool + 1-Acylglycerol-Ld-Sm-Pool  (cytoplasm)
   Genes: Lipf

146. Triacylglycerol Lipase
   1,2-Diacylglycerol-Ld-Sm-Pool + H2O → Fatty-Acid-Ld-Sm-Pool + 1-Acylglycerol-Ld-Sm-Pool  (cytoplasm)
   Genes: Pnliprp1

147. Triacylglycerol Lipase
   1,2-Diacylglycerol-Ld-Sm-Pool + H2O → Fatty-Acid-Ld-Sm-Pool + 1-Acylglycerol-Ld-Sm-Pool  (cytoplasm)
   Genes: Pnpla3

148. Triacylglycerol Lipase
   1,2-Diacylglycerol-Ld-Sm-Pool + H2O → Fatty-Acid-Ld-Sm-Pool + 1-Acylglycerol-Ld-Sm-Pool  (cytoplasm)
   Genes: Lipg

149. Triacylglycerol Lipase
   1,2-Diacylglycerol-Ld-Sm-Pool + H2O → Fatty-Acid-Ld-Sm-Pool + 1-Acylglycerol-Ld-Sm-Pool  (cytoplasm)
   Genes: Aadac

150. Triacylglycerol Lipase
   1,2-Diacylglycerol-Ld-Sm-Pool + H2O → Fatty-Acid-Ld-Sm-Pool + 1-Acylglycerol-Ld-Sm-Pool  (cytoplasm)
   Genes: Dagla

151. Triacylglycerol Lipase
   1,2-Diacylglycerol-Ld-Sm-Pool + H2O → Fatty-Acid-Ld-Sm-Pool + 1-Acylglycerol-Ld-Sm-Pool  (cytoplasm)
   Genes: Daglb

152. Triacylglycerol Lipase
   1,2-Diacylglycerol-Ld-Sm-Pool + H2O → Fatty-Acid-Ld-Sm-Pool + 1-Acylglycerol-Ld-Sm-Pool  (cytoplasm)
   Genes: Pnliprp2

153. Triacylglycerol Lipase
   1,2-Diacylglycerol-Ld-Sm-Pool + H2O → Fatty-Acid-Ld-Sm-Pool + 1-Acylglycerol-Ld-Sm-Pool  (cytoplasm)
   Genes: Lipc

154. Triacylglycerol Lipase
   1,2-Diacylglycerol-Ld-Sm-Pool + H2O → Fatty-Acid-Ld-Sm-Pool + 1-Acylglycerol-Ld-Sm-Pool  (cytoplasm)
   Genes: Cel

155. Phosphatidate Phosphatase
   Phosphatidate-Ld-Sm-Pool + H2O → 1,2-Diacylglycerol-Ld-Sm-Pool + Orthophosphate  (cytoplasm)
   Genes: Plpp4

156. Phosphatidate Phosphatase
   Phosphatidate-Ld-Sm-Pool + H2O → 1,2-Diacylglycerol-Ld-Sm-Pool + Orthophosphate  (cytoplasm)
   Genes: Lpin2

157. Phosphatidate Phosphatase
   Phosphatidate-Ld-Sm-Pool + H2O → 1,2-Diacylglycerol-Ld-Sm-Pool + Orthophosphate  (cytoplasm)
   Genes: Plppr2

158. Phosphatidate Phosphatase
   Phosphatidate-Ld-Sm-Pool + H2O → 1,2-Diacylglycerol-Ld-Sm-Pool + Orthophosphate  (cytoplasm)
   Genes: Plppr4

159. Phosphatidate Phosphatase
   Phosphatidate-Ld-Sm-Pool + H2O → 1,2-Diacylglycerol-Ld-Sm-Pool + Orthophosphate  (cytoplasm)
   Genes: Plppr3

160. Phosphatidate Phosphatase
   Phosphatidate-Ld-Sm-Pool + H2O → 1,2-Diacylglycerol-Ld-Sm-Pool + Orthophosphate  (cytoplasm)
   Genes: Lpin3

161. Phosphatidate Phosphatase
   Phosphatidate-Ld-Sm-Pool + H2O → 1,2-Diacylglycerol-Ld-Sm-Pool + Orthophosphate  (cytoplasm)
   Genes: Lpin1

162. Phosphatidate Phosphatase
   Phosphatidate-Ld-Sm-Pool + H2O → 1,2-Diacylglycerol-Ld-Sm-Pool + Orthophosphate  (cytoplasm)
   Genes: Plpp2

163. Phosphatidate Phosphatase
   Phosphatidate-Ld-Sm-Pool + H2O → 1,2-Diacylglycerol-Ld-Sm-Pool + Orthophosphate  (cytoplasm)
   Genes: Plpp5

164. 1-Acylglycerol-3-Phosphate O-Acyltransferase
   1-Acylglycerol-3P-Ld-Sm-Pool + Acyl Coenzyme A-Ld-Sm-Pool → Phosphatidate-Ld-Sm-Pool + CoA  (cytoplasm)
   Genes: Mboat2

165. 1-Acylglycerol-3-Phosphate O-Acyltransferase
   1-Acylglycerol-3P-Ld-Sm-Pool + Acyl Coenzyme A-Ld-Sm-Pool → Phosphatidate-Ld-Sm-Pool + CoA  (cytoplasm)
   Genes: Agpat5

166. 1-Acylglycerol-3-Phosphate O-Acyltransferase
   1-Acylglycerol-3P-Ld-Sm-Pool + Acyl Coenzyme A-Ld-Sm-Pool → Phosphatidate-Ld-Sm-Pool + CoA  (cytoplasm)
   Genes: Agpat3

167. 1-Acylglycerol-3-Phosphate O-Acyltransferase
   1-Acylglycerol-3P-Ld-Sm-Pool + Acyl Coenzyme A-Ld-Sm-Pool → Phosphatidate-Ld-Sm-Pool + CoA  (cytoplasm)
   Genes: Agpat2

168. 1-Acylglycerol-3-Phosphate O-Acyltransferase
   1-Acylglycerol-3P-Ld-Sm-Pool + Acyl Coenzyme A-Ld-Sm-Pool → Phosphatidate-Ld-Sm-Pool + CoA  (cytoplasm)
   Genes: Mboat1

169. 1-Acylglycerol-3-Phosphate O-Acyltransferase
   1-Acylglycerol-3P-Ld-Sm-Pool + Acyl Coenzyme A-Ld-Sm-Pool → Phosphatidate-Ld-Sm-Pool + CoA  (cytoplasm)
   Genes: Lclat1

170. 1-Acylglycerol-3-Phosphate O-Acyltransferase
   1-Acylglycerol-3P-Ld-Sm-Pool + Acyl Coenzyme A-Ld-Sm-Pool → Phosphatidate-Ld-Sm-Pool + CoA  (cytoplasm)
   Genes: Agpat1

Subsystem: Glycerophospholipid metabolism